Cardiolipin Biosynthesis CL(i-12:0/13:0/i-14:0/i-20:0) (SMP0670054)

Organism: Rattus norvegicus
Category: Metabolite Pathway / Metabolic
Propagated by homology from SMP0228185

Summary:
Cardiolipin (CL) is an important component of the inner mitochondrial membrane where it constitutes about 20% of the total lipid composition. It is essential for the optimal function of numerous enzymes that are involved in mitochondrial energy metabolism (Wikipedia). Cardiolipin biosynthesis occurs mainly in the mitochondria, but there also exists an alternative synthesis route for CDP-diacylglycerol that takes place in the endoplasmic reticulum. This second route may supplement this pathway. All membrane-localized enzymes are coloured dark green in the image. First, dihydroxyacetone phosphate (or glycerone phosphate) from glycolysis is used by the cytosolic enzyme glycerol-3-phosphate dehydrogenase [NAD(+)] to synthesize sn-glycerol 3-phosphate. Second, the mitochondrial outer membrane enzyme glycerol-3-phosphate acyltransferase esterifies an acyl-group to the sn-1 position of sn-glycerol 3-phosphate to form 1-acyl-sn-glycerol 3-phosphate (lysophosphatidic acid or LPA). Third, the enzyme 1-acyl-sn-glycerol-3-phosphate acyltransferase converts LPA into phosphatidic acid (PA or 1,2-diacyl-sn-glycerol 3-phosphate) by esterifying an acyl-group to the sn-2 position of the glycerol backbone. PA is then transferred to the inner mitochondrial membrane to continue cardiolipin synthesis. Fourth, magnesium-dependent phosphatidate cytidylyltransferase catalyzes the conversion of PA into CDP-diacylglycerol. Fifth, CDP-diacylglycerol--glycerol-3-phosphate 3-phosphatidyltransferase synthesizes phosphatidylglycerophosphate (PGP). Sixth, phosphatidylglycerophosphatase and protein-tyrosine phosphatase dephosphorylates PGP to form phosphatidylglycerol (PG). Last, cardiolipin synthase catalyzes the synthesis of cardiolipin by transferring a phosphatidyl group from a second CDP-diacylglycerol to PG. It requires a divalent metal cation cofactor.

References:
PMID 15057822, PMID 22673903, PMID 15489334, PMID 15632090